Pyruvate metabolism in Psychrobacter cryohalolentis
Subsystem of Psychrobacter_cryohalolentis_S24_bc20_testmultiplegenomes (TheMEMOLab/SalmonMicrobialGenomeAtlas_SMGA), a genome-scale metabolic model of Psychrobacter cryohalolentis. It holds 10 reactions and 13 genes.
The model file names no subsystems; reactions are grouped by the subsystem or pathway that their identifiers have in BiGG, VMH, KEGG or MetaCyc, so a group may be only a fragment of its pathway.

1. phosphate oxaloacetate carboxy lyase adding phosphatephosphoenolpyruvate forming, EC 4.1.1.31
   H+ + Phosphate + Oxaloacetate <-> H2O + CO2 + Phosphoenolpyruvate  (cytosol)
   Genes: Psychrobacter_cryohalolentis_S24_bc20__testmultiplegenomes.RAST.CDS.1981

2. acetyl CoA glyoxylate C acetyltransferase thioester hydrolysing carboxymethyl forming, EC 2.3.3.9, 4.1.3.2
   H2O + Acetyl-CoA + Glyoxylate -> H+ + CoA + L-Malate  (cytosol)
   Genes: Psychrobacter_cryohalolentis_S24_bc20__testmultiplegenomes.RAST.CDS.2039 or Psychrobacter_cryohalolentis_S24_bc20__testmultiplegenomes.RAST.CDS.2038

3. S malate NAD plus oxidoreductase decarboxylating, EC 1.1.1.38, 1.1.1.39
   NAD+ + L-Malate -> Pyruvate + CO2 + NADH  (cytosol)
   Genes: Psychrobacter_cryohalolentis_S24_bc20__testmultiplegenomes.RAST.CDS.1009

4. S Lactate ferricytochrome c 2 oxidoreductase, EC 1.1.2.3
   L-Lactate + 2 Ferricytochrome c-553 <-> 2 H+ + Pyruvate + 2 Ferrocytochrome c-553  (cytosol)
   Genes: Psychrobacter_cryohalolentis_S24_bc20__testmultiplegenomes.RAST.CDS.2052

5. ATP pyruvate water phosphotransferase, EC 2.7.9.2
   ATP + H2O + Pyruvate -> 3 H+ + Phosphate + AMP + Phosphoenolpyruvate  (cytosol)
   Genes: Psychrobacter_cryohalolentis_S24_bc20__testmultiplegenomes.RAST.CDS.1151

6. S Malate NADP plus oxidoreductaseoxaloacetate decarboxylating, EC 1.1.1.40
   NADP+ + L-Malate -> Pyruvate + CO2 + NADPH  (cytosol)
   Genes: Psychrobacter_cryohalolentis_S24_bc20__testmultiplegenomes.RAST.CDS.1114

7. S lactaldehyde NAD plus oxidoreductase, EC 1.2.1.-, 1.2.1.21, 1.2.1.22
   H2O + NAD+ + L-Lactaldehyde <-> 2 H+ + NADH + L-Lactate  (cytosol)
   Genes: Psychrobacter_cryohalolentis_S24_bc20__testmultiplegenomes.RAST.CDS.1973 or Psychrobacter_cryohalolentis_S24_bc20__testmultiplegenomes.RAST.CDS.1974 or Psychrobacter_cryohalolentis_S24_bc20__testmultiplegenomes.RAST.CDS.971

8. S Lactoylglutathione hydrolase, EC 3.1.2.6
   H2O + lgt_S -> H+ + Reduced glutathione + D-Lactate  (cytosol)
   Genes: Psychrobacter_cryohalolentis_S24_bc20__testmultiplegenomes.RAST.CDS.1557

9. S Lactoylglutathione methylglyoxal lyase isomerizing, EC 4.4.1.5
   lgt_S <-> Reduced glutathione + Methylglyoxal  (cytosol)
   Genes: Psychrobacter_cryohalolentis_S24_bc20__testmultiplegenomes.RAST.CDS.266

10. Lactaldehyde NAD plus oxidoreductase, EC 1.1.1.21, 1.1.1.78, 1.1.1.79
   NAD+ + D-Lactaldehyde <-> H+ + NADH + Methylglyoxal  (cytosol)
   Genes: Psychrobacter_cryohalolentis_S24_bc20__testmultiplegenomes.RAST.CDS.2479